Pathway: Aminoacyl-tRNA biosynthesis - Sphingopyxis sp. USTB-05
KEGG pathway spus00970
Organism: Sphingopyxis sp. USTB-05 (Prokaryotes > Bacteria > Alphaproteobacteria > Sphingopyxis)
Genes are placed on KEGG's reference pathway by orthology. The organism may not use every step.
Only part of this genome's gene assignments is listed here.
Class: Genetic Information Processing > Translation

## Reactions
* L-Tyrosine => L-Tyrosyl-tRNA(Tyr). ATP + L-Tyrosine + tRNA(Tyr) <=> AMP + Diphosphate + L-Tyrosyl-tRNA(Tyr) (R02918, EC 6.1.1.1). Catalysed by tyrosyl-tRNA synthetase: tyrS (KEC45_06610).
* L-Alanine => L-Alanyl-tRNA. ATP + L-Alanine + tRNA(Ala) <=> AMP + Diphosphate + L-Alanyl-tRNA (R03038, EC 6.1.1.7). Catalysed by alanyl-tRNA synthetase: alaS (KEC45_12405).
* L-Arginine => L-Arginyl-tRNA(Arg). ATP + L-Arginine + tRNA(Arg) <=> AMP + Diphosphate + L-Arginyl-tRNA(Arg) (R03646, EC 6.1.1.19). Catalysed by arginyl-tRNA synthetase: argS (KEC45_08185).
* L-Asparaginyl-tRNA(Asn) => L-Aspartyl-tRNA(Asn). L-Asparaginyl-tRNA(Asn) + L-Glutamate + Orthophosphate + ADP <=> L-Aspartyl-tRNA(Asn) + L-Glutamine + ATP + H2O (R04212, EC 6.3.5.6). Catalysed by aspartyl-tRNA(Asn)/glutamyl-tRNA(Gln) amidotransferase subunit A: gatA (KEC45_11685); aspartyl-tRNA(Asn)/glutamyl-tRNA(Gln) amidotransferase subunit B: gatB (KEC45_11680); aspartyl-tRNA(Asn)/glutamyl-tRNA(Gln) amidotransferase subunit C: gatC (KEC45_11690).
* L-Cysteine => L-Cysteinyl-tRNA(Cys). ATP + L-Cysteine + tRNA(Cys) <=> AMP + Diphosphate + L-Cysteinyl-tRNA(Cys) (R03650, EC 6.1.1.16). Catalysed by cysteinyl-tRNA synthetase: cysS (KEC45_02825).
* Glutaminyl-tRNA => L-Glutamyl-tRNA(Gln). Glutaminyl-tRNA + L-Glutamate + Orthophosphate + ADP <=> L-Glutamyl-tRNA(Gln) + L-Glutamine + ATP + H2O (R03905, EC 6.3.5.7). Catalysed by aspartyl-tRNA(Asn)/glutamyl-tRNA(Gln) amidotransferase subunit A: gatA; aspartyl-tRNA(Asn)/glutamyl-tRNA(Gln) amidotransferase subunit B: gatB; aspartyl-tRNA(Asn)/glutamyl-tRNA(Gln) amidotransferase subunit C: gatC.
* Glycine => Glycyl-tRNA(Gly). ATP + Glycine + tRNA(Gly) <=> AMP + Diphosphate + Glycyl-tRNA(Gly) (R03654, EC 6.1.1.14). Catalysed by glycyl-tRNA synthetase alpha chain: KEC45_06745; glycyl-tRNA synthetase beta chain: glyS (KEC45_06750).
* L-Histidine => L-Histidyl-tRNA(His). ATP + L-Histidine + tRNA(His) <=> AMP + Diphosphate + L-Histidyl-tRNA(His) (R03655, EC 6.1.1.21). Catalysed by histidyl-tRNA synthetase: hisS (KEC45_17095).
* L-Isoleucine => L-Isoleucyl-tRNA(Ile). ATP + L-Isoleucine + tRNA(Ile) <=> AMP + Diphosphate + L-Isoleucyl-tRNA(Ile) (R03656, EC 6.1.1.5). Catalysed by isoleucyl-tRNA synthetase: ileS (KEC45_20395).
* L-Leucine => L-Leucyl-tRNA. ATP + L-Leucine + tRNA(Leu) <=> AMP + Diphosphate + L-Leucyl-tRNA (R03657, EC 6.1.1.4). Catalysed by leucyl-tRNA synthetase: leuS (KEC45_18895).
* L-Methionine => L-Methionyl-tRNA. ATP + L-Methionine + tRNA(Met) <=> AMP + Diphosphate + L-Methionyl-tRNA (R03659, EC 6.1.1.10). Catalysed by methionyl-tRNA synthetase: metG (KEC45_08510).
* L-Methionyl-tRNA + 10-Formyltetrahydrofolate <=> Tetrahydrofolate + N-Formylmethionyl-tRNA (R03940, EC 2.1.2.9). Catalysed by methionyl-tRNA formyltransferase: fmt (KEC45_04445).
* L-Phenylalanine => L-Phenylalanyl-tRNA(Phe). ATP + L-Phenylalanine + tRNA(Phe) <=> AMP + Diphosphate + L-Phenylalanyl-tRNA(Phe) (R03660, EC 6.1.1.20). Catalysed by phenylalanyl-tRNA synthetase alpha chain: pheS (KEC45_18925); phenylalanyl-tRNA synthetase beta chain: pheT (KEC45_18930).
* L-Proline => L-Prolyl-tRNA(Pro). ATP + L-Proline + tRNA(Pro) <=> AMP + Diphosphate + L-Prolyl-tRNA(Pro) (R03661, EC 6.1.1.15). Catalysed by prolyl-tRNA synthetase: proS (KEC45_08650).
* L-Serine => L-Seryl-tRNA(Ser). ATP + L-Serine + tRNA(Ser) <=> AMP + Diphosphate + L-Seryl-tRNA(Ser) (R03662, EC 6.1.1.11). Catalysed by seryl-tRNA synthetase: serS (KEC45_04350).
* L-Threonine => L-Threonyl-tRNA(Thr). ATP + L-Threonine + tRNA(Thr) <=> AMP + Diphosphate + L-Threonyl-tRNA(Thr) (R03663, EC 6.1.1.3). Catalysed by threonyl-tRNA synthetase: thrS (KEC45_04175).
* L-Tryptophan => L-Tryptophanyl-tRNA(Trp). ATP + L-Tryptophan + tRNA(Trp) <=> AMP + Diphosphate + L-Tryptophanyl-tRNA(Trp) (R03664, EC 6.1.1.2). Catalysed by tryptophanyl-tRNA synthetase: trpS (KEC45_20670).
* L-Valine => L-Valyl-tRNA(Val). ATP + L-Valine + tRNA(Val) <=> AMP + Diphosphate + L-Valyl-tRNA(Val) (R03665, EC 6.1.1.9). Catalysed by valyl-tRNA synthetase: KEC45_11785.
* L-Aspartate => L-Aspartyl-tRNA(Asp). tRNA(Asp) + L-Aspartate + ATP <=> L-Aspartyl-tRNA(Asp) + Diphosphate + AMP (R05577, EC 6.1.1.12). Catalysed by aspartyl-tRNA synthetase: aspS (KEC45_12055).
* L-Glutamate => L-Glutamyl-tRNA(Glu). tRNA(Glu) + L-Glutamate + ATP <=> L-Glutamyl-tRNA(Glu) + Diphosphate + AMP (R05578, EC 6.1.1.17). Catalysed by glutamyl-tRNA synthetase: gltX (KEC45_08295), gltX (KEC45_18405).
* L-Serine => L-Seryl-tRNA(Sec). ATP + L-Serine + tRNA(Sec) <=> AMP + Diphosphate + L-Seryl-tRNA(Sec) (R08218, EC 6.1.1.11). Catalysed by seryl-tRNA synthetase: serS.

## Other genes on the map
* KEC45_17300: tRNA-Gly [K14225]
* KEC45_12675: tRNA-Trp [K14235]
